One subsystem of AGORA2 Pseudomonas stutzeri CCUG 29243, a genome-scale metabolic model of Pseudomonas stutzeri CCUG 29243, version 2.01: 182 reactions and 29 genes (part 2 of 2).
Reactions are grouped by the subsystem they have in other AGORA2 strains.

93. anteisoheptadecanoyl-phosphatidylserine decarboxylase, EC 4.1.1.65
   H+ + Phosphatidylserine (14-methyl-hexadecanoyl, anteiso-C17) -> CO2 + Phosphatidylethanolamine (14-methyl-hexadecanoyl, anteiso-C17)  (cytoplasm)
   Genes: A458_RS24255

94. isotetradecanoyl-glycerol-3-phosphate O-acyltransferase, EC 2.3.1.15
   Glycerol 3-phosphate + H+ + fa1coa,Iso-C14:0 CoA Isotetradecanoyl-CoA -> 1-isotetradecanoyl-sn-glycerol 3-phosphate (12-methyl-tridecanoyl, iso-C14) + CoA  (cytoplasm)
   Genes: A458_RS30560 or (A458_RS40250 and A458_RS44515)

95. isotetradecanoyl-1-acylglycerol-3-phosphate O-acyltransferase, EC 2.3.1.51
   1-isotetradecanoyl-sn-glycerol 3-phosphate (12-methyl-tridecanoyl, iso-C14) + fa1coa,Iso-C14:0 CoA Isotetradecanoyl-CoA -> CoA + H+ + 1,2-diisotetradecanoyl-sn-glycerol 3-phosphate (12-methyl-tridecanoyl, iso-C14)  (cytoplasm)
   Genes: A458_RS21890 or A458_RS42600 or A458_RS37840

96. isotetradecanoyl-phosphatidate cytidylyltransferase, EC 2.7.7.41
   CTP + H+ + 1,2-diisotetradecanoyl-sn-glycerol 3-phosphate (12-methyl-tridecanoyl, iso-C14) -> CDP-1,2-diisotetradecanoylglycerol (12-methyl-tridecanoyl, iso-C14) + Diphosphate  (cytoplasm)
   Genes: A458_RS42605 or A458_RS30040

97. isotetradecanoyl-CDPdiacylglycerolsn-glycerol-3-phosphate 3-phosphatidyltransferase, EC 2.7.8.5
   CDP-1,2-diisotetradecanoylglycerol (12-methyl-tridecanoyl, iso-C14) + Glycerol 3-phosphate -> CMP + H+ + Phosphatidylglycerophosphate (12-methyltridecanoyl, iso-C14)  (cytoplasm)
   Genes: A458_RS32035 or A458_RS42595

98. isotetradecanoyl-Phosphatidylglycerophosphate phosphohydrolase, EC 3.1.3.27
   H2O + Phosphatidylglycerophosphate (12-methyltridecanoyl, iso-C14) -> Phosphatidylglycerol (12-methyltridecanoyl, iso-C14) + phosphate  (cytoplasm)
   Genes: A458_RS39405 or A458_RS32815

99. isotetradecanoyl-CDPdiacylglycerol-serine O-phosphatidyltransferase, EC 2.7.8.8
   CDP-1,2-diisotetradecanoylglycerol (12-methyl-tridecanoyl, iso-C14) + L-serine -> CMP + H+ + Phosphatidylserine (12-methyl-tridecanoyl, iso-C14)  (cytoplasm)
   Genes: A458_RS26160

100. isotetradecanoyl-phosphatidylserine decarboxylase, EC 4.1.1.65
   H+ + Phosphatidylserine (12-methyl-tridecanoyl, iso-C14) -> CO2 + Phosphatidylethanolamine (12-methyl-tridecanoyl, iso-C14)  (cytoplasm)
   Genes: A458_RS24255

101. isopentadecanoyl-glycerol-3-phosphate O-acyltransferase, EC 2.3.1.15
   Glycerol 3-phosphate + H+ + fa3coa,Iso-C15:0 CoA Isopentadecanoyl-CoA -> 1-isopentadecanoyl-sn-glycerol 3-phosphate (13-methyl-tetradecanoyl, iso-C15) + CoA  (cytoplasm)
   Genes: A458_RS30560 or (A458_RS40250 and A458_RS44515)

102. isopentadecanoyl-1-acylglycerol-3-phosphate O-acyltransferase, EC 2.3.1.51
   1-isopentadecanoyl-sn-glycerol 3-phosphate (13-methyl-tetradecanoyl, iso-C15) + fa3coa,Iso-C15:0 CoA Isopentadecanoyl-CoA -> CoA + H+ + 1,2-diisopentadecanoyl-sn-glycerol 3-phosphate (13-methyl-tetradecanoyl, iso-C15)  (cytoplasm)
   Genes: A458_RS37840 or A458_RS21890 or A458_RS42600

103. isopentadecanoyl-phosphatidate cytidylyltransferase, EC 2.7.7.41
   CTP + H+ + 1,2-diisopentadecanoyl-sn-glycerol 3-phosphate (13-methyl-tetradecanoyl, iso-C15) -> CDP-1,2-diisopentadecanoylglycerol (13-methyl-tetradecanoyl, iso-C15) + Diphosphate  (cytoplasm)
   Genes: A458_RS30040 or A458_RS42605

104. isopentadecanoyl-CDPdiacylglycerolsn-glycerol-3-phosphate 3-phosphatidyltransferase, EC 2.7.8.5
   CDP-1,2-diisopentadecanoylglycerol (13-methyl-tetradecanoyl, iso-C15) + Glycerol 3-phosphate -> CMP + H+ + Phosphatidylglycerophosphate (13-methyltetradecanoyl, iso-C15)  (cytoplasm)
   Genes: A458_RS32035 or A458_RS42595

105. isopentadecanoyl-Phosphatidylglycerophosphate phosphohydrolase, EC 3.1.3.27
   H2O + Phosphatidylglycerophosphate (13-methyltetradecanoyl, iso-C15) -> Phosphatidylglycerol (13-methyltetradecanoyl, iso-C15) + phosphate  (cytoplasm)
   Genes: A458_RS32815 or A458_RS39405

106. isopentadecanoyl-CDPdiacylglycerol-serine O-phosphatidyltransferase, EC 2.7.8.8
   CDP-1,2-diisopentadecanoylglycerol (13-methyl-tetradecanoyl, iso-C15) + L-serine -> CMP + H+ + Phosphatidylserine (13-methyl-tetradecanoyl, iso-C15)  (cytoplasm)
   Genes: A458_RS26160

107. isopentadecanoyl-phosphatidylserine decarboxylase, EC 4.1.1.65
   H+ + Phosphatidylserine (13-methyl-tetradecanoyl, iso-C15) -> CO2 + Phosphatidylethanolamine (13-methyl-tetradecanoyl, iso-C15)  (cytoplasm)
   Genes: A458_RS24255

108. isohexadecanoyl-glycerol-3-phosphate O-acyltransferase, EC 2.3.1.15
   Glycerol 3-phosphate + H+ + fa6coa,Iso-C16:0 CoA Isohexadecanoyl-CoA -> 1-isohexadecanoyl-sn-glycerol 3-phosphate (14-methyl-pentadecanoyl, iso-C16) + CoA  (cytoplasm)
   Genes: A458_RS30560 or (A458_RS40250 and A458_RS44515)

109. isohexadecanoyl-1-acylglycerol-3-phosphate O-acyltransferase, EC 2.3.1.51
   1-isohexadecanoyl-sn-glycerol 3-phosphate (14-methyl-pentadecanoyl, iso-C16) + fa6coa,Iso-C16:0 CoA Isohexadecanoyl-CoA -> CoA + H+ + 1,2-diisohexadecanoyl-sn-glycerol 3-phosphate (14-methyl-pentadecanoyl, iso-C16)  (cytoplasm)
   Genes: A458_RS37840 or A458_RS42600 or A458_RS21890

110. isohexadecanoyl-phosphatidate cytidylyltransferase, EC 2.7.7.41
   CTP + H+ + 1,2-diisohexadecanoyl-sn-glycerol 3-phosphate (14-methyl-pentadecanoyl, iso-C16) -> CDP-1,2-diisohexadecanoylglycerol (14-methyl-pentadecanoyl, iso-C16) + Diphosphate  (cytoplasm)
   Genes: A458_RS42605 or A458_RS30040

111. isohexadecanoyl-CDPdiacylglycerolsn-glycerol-3-phosphate 3-phosphatidyltransferase, EC 2.7.8.5
   CDP-1,2-diisohexadecanoylglycerol (14-methyl-pentadecanoyl, iso-C16) + Glycerol 3-phosphate -> CMP + H+ + Phosphatidylglycerophosphate (14-methylpentadecanoyl, iso-C16)  (cytoplasm)
   Genes: A458_RS42595 or A458_RS32035

112. isohexadecanoyl-Phosphatidylglycerophosphate phosphohydrolase, EC 3.1.3.27
   H2O + Phosphatidylglycerophosphate (14-methylpentadecanoyl, iso-C16) -> Phosphatidylglycerol (14-methylpentadecanoyl, iso-C16) + phosphate  (cytoplasm)
   Genes: A458_RS32815 or A458_RS39405

113. isohexadecanoyl-CDPdiacylglycerol-serine O-phosphatidyltransferase, EC 2.7.8.8
   CDP-1,2-diisohexadecanoylglycerol (14-methyl-pentadecanoyl, iso-C16) + L-serine -> CMP + H+ + Phosphatidylserine (14-methyl-pentadecanoyl, iso-C16)  (cytoplasm)
   Genes: A458_RS26160

114. isohexadecanoyl-phosphatidylserine decarboxylase, EC 4.1.1.65
   H+ + Phosphatidylserine (14-methyl-pentadecanoyl, iso-C16) -> CO2 + Phosphatidylethanolamine (14-methyl-pentadecanoyl, iso-C16)  (cytoplasm)
   Genes: A458_RS24255

115. isoheptadecanoyl-glycerol-3-phosphate O-acyltransferase, EC 2.3.1.15
   Glycerol 3-phosphate + fa11coa, Iso-C17:0 CoA Isoheptadecanoyl-CoA -> 1-isoheptadecanoyl-sn-glycerol 3-phosphate (15-methyl-hexadecanoyl, iso-C17) + CoA  (cytoplasm)
   Genes: A458_RS30560 or (A458_RS40250 and A458_RS44515)

116. isoheptadecanoyl-1-acylglycerol-3-phosphate O-acyltransferase, EC 2.3.1.51
   1-isoheptadecanoyl-sn-glycerol 3-phosphate (15-methyl-hexadecanoyl, iso-C17) + fa11coa, Iso-C17:0 CoA Isoheptadecanoyl-CoA -> CoA + 1,2-diisoheptadecanoyl-sn-glycerol 3-phosphate (15-methyl-hexadecanoyl, iso-C17)  (cytoplasm)
   Genes: A458_RS37840 or A458_RS42600 or A458_RS21890

117. isoheptadecanoyl-phosphatidate cytidylyltransferase, EC 2.7.7.41
   CTP + H+ + 1,2-diisoheptadecanoyl-sn-glycerol 3-phosphate (15-methyl-hexadecanoyl, iso-C17) -> CDP-1,2-diisoheptadecanoylglycerol (15-methyl-hexadecanoyl, iso-C17) + Diphosphate  (cytoplasm)
   Genes: A458_RS30040 or A458_RS42605

118. isoheptadecanoyl-CDPdiacylglycerolsn-glycerol-3-phosphate 3-phosphatidyltransferase, EC 2.7.8.5
   CDP-1,2-diisoheptadecanoylglycerol (15-methyl-hexadecanoyl, iso-C17) + Glycerol 3-phosphate -> CMP + H+ + Phosphatidylglycerophosphate (15-methyl-hexadecanoyl, iso-C17)  (cytoplasm)
   Genes: A458_RS42595 or A458_RS32035

119. isoheptadecanoyl-Phosphatidylglycerophosphate phosphohydrolase, EC 3.1.3.27
   H2O + Phosphatidylglycerophosphate (15-methyl-hexadecanoyl, iso-C17) -> Phosphatidylglycerol (15-methyl-hexadecanoyl, iso-C17) + phosphate  (cytoplasm)
   Genes: A458_RS32815 or A458_RS39405

120. isoheptadecanoyl-CDPdiacylglycerol-serine O-phosphatidyltransferase, EC 2.7.8.8
   CDP-1,2-diisoheptadecanoylglycerol (15-methyl-hexadecanoyl, iso-C17) + L-serine -> CMP + H+ + Phosphatidylserine (15-methyl-hexadecanoyl, iso-C17)  (cytoplasm)
   Genes: A458_RS26160

121. isoheptadecanoyl-phosphatidylserine decarboxylase, EC 4.1.1.65
   H+ + Phosphatidylserine (15-methyl-hexadecanoyl, iso-C17) -> CO2 + Phosphatidylethanolamine (15-methyl-hexadecanoyl, iso-C17)  (cytoplasm)
   Genes: A458_RS24255

122. Glycerol-3-Phosphate Dehydrogenase (NAD), EC 1.1.1.94
   Glycerol 3-phosphate + NAD+ <-> Dihydroxyacetone phosphate + H+ + NADH  (cytoplasm)
   Genes: A458_RS33110

123. Alkaline Phosphatase, EC 3.1.3.1
   Dihydroxyacetone phosphate + H2O -> glycerone + phosphate  (cytoplasm)
   Genes: A458_RS25270

124. glycerol-3-phosphate dehydrogenase (NADP), EC 1.1.1.94
   Glycerol 3-phosphate + NADP+ -> Dihydroxyacetone phosphate + H+ + NADPH  (cytoplasm)
   Genes: A458_RS33110

125. glycerol-3-phosphate dehydrogenase (ubiquinone-8), EC 1.1.99.5
   Glycerol 3-phosphate + Ubiquinone-8 -> Dihydroxyacetone phosphate + Ubiquinol-8  (cytoplasm)
   Genes: A458_RS36710 or A458_RS30335

126. glycerol-3-phosphate dehydrogenase (menaquinone-8), EC 1.1.99.5
   Glycerol 3-phosphate + Menaquinone 8 -> Dihydroxyacetone phosphate + Menaquinol 8  (cytoplasm)
   Genes: A458_RS30335 or A458_RS36710

127. glycerol-3-phosphate dehydrogenase (demethylmenaquinone-8), EC 1.1.99.5
   2-Demethylmenaquinone 8 + Glycerol 3-phosphate -> 2-Demethylmenaquinol 8 + Dihydroxyacetone phosphate  (cytoplasm)
   Genes: A458_RS36710 or A458_RS30335

128. glycerol 3 phosphate dehydrogenase FAD irreversible
   FAD + Glycerol 3-phosphate -> Dihydroxyacetone phosphate + FADH2  (cytoplasm)
   Genes: A458_RS36710 or A458_RS30335

129. Phosphatidylserine syntase (n-C14:0), EC 2.7.8.8
   CDP-1,2-ditetradecanoylglycerol + L-serine -> CMP + H+ + phosphatidylserine (ditetradecanoyl, n-C14:0)  (cytoplasm)
   Genes: A458_RS26160

130. Phosphatidylserine decarboxylase (n-C14:0), EC 4.1.1.65
   H+ + phosphatidylserine (ditetradecanoyl, n-C14:0) -> CO2 + phosphatidylethanolamine (ditetradecanoyl, n-C14:0)  (cytoplasm)
   Genes: A458_RS24255

131. 6-carboxyhexanoate-CoA ligase, EC 6.2.1.14
   ATP + CoA + Pimelate -> AMP + Pimeloyl-CoA + Diphosphate  (cytoplasm)

132. diacylglycerol kinase (n-C12:0), EC 2.7.1.107
   1,2-Diacyl-sn-glycerol (didodecanoyl, n-C12:0) + ATP -> ADP + H+ + 1,2-didodecanoyl-sn-glycerol 3-phosphate  (cytoplasm)
   Genes: A458_RS38980 or A458_RS31865 or A458_RS41805

133. diacylglycerol kinase (n-C14:0), EC 2.7.1.107
   1,2-Diacyl-sn-glycerol (ditetradecanoyl, n-C14:0) + ATP -> ADP + H+ + 1,2-ditetradecanoyl-sn-glycerol 3-phosphate  (cytoplasm)
   Genes: A458_RS31865 or A458_RS38980 or A458_RS41805

134. diacylglycerol kinase (n-C14:1), EC 2.7.1.107
   1,2-Diacyl-sn-glycerol (ditetradec-7-enoyl, n-C14:1) + ATP -> ADP + H+ + 1,2-ditetradec-7-enoyl-sn-glycerol 3-phosphate  (cytoplasm)
   Genes: A458_RS41805 or A458_RS38980 or A458_RS31865

135. diacylglycerol kinase (n-C16:0), EC 2.7.1.107
   1,2-Diacyl-sn-glycerol (dihexadecanoyl, n-C16:0) + ATP -> ADP + H+ + 1,2-dihexadecanoyl-sn-glycerol 3-phosphate  (cytoplasm)
   Genes: A458_RS41805 or A458_RS31865 or A458_RS38980

136. diacylglycerol kinase (n-C16:1), EC 2.7.1.107
   1,2-Diacyl-sn-glycerol (dihexadec-9-enoyl, n-C16:1) + ATP -> ADP + H+ + 1,2-dihexadec-9-enoyl-sn-glycerol 3-phosphate  (cytoplasm)
   Genes: A458_RS41805 or A458_RS38980 or A458_RS31865

137. diacylglycerol kinase (n-C18:0), EC 2.7.1.107
   1,2-Diacyl-sn-glycerol (dioctadecanoyl, n-C18:0) + ATP -> ADP + H+ + 1,2-dioctadecanoyl-sn-glycerol 3-phosphate  (cytoplasm)
   Genes: A458_RS41805 or A458_RS38980 or A458_RS31865

138. diacylglycerol kinase (n-C18:1), EC 2.7.1.107
   1,2-Diacyl-sn-glycerol (dioctadec-11-enoyl, n-C18:1) + ATP -> ADP + H+ + 1,2-dioctadec-11-enoyl-sn-glycerol 3-phosphate  (cytoplasm)
   Genes: A458_RS41805 or A458_RS38980 or A458_RS31865

139. Glycerophosphodiester Phosphodiesterase (Glycerophosphocholine), EC 3.1.4.2, 3.1.4.46
   sn-Glycero-3-phosphocholine + H2O -> Choline + Glycerol 3-phosphate + H+  (cytoplasm)
   Genes: A458_RS35765

140. anteisoheptadecanoyl-Diacylglycerol kinase, EC 2.7.1.107
   1,2-Dianteisoheptadecanoyl-sn-glycerol + ATP -> ADP + H+ + 1,2-dianteisoheptadecanoyl-sn-glycerol 3-phosphate (14-methyl-hexadecanoyl, anteiso-C17)  (cytoplasm)
   Genes: A458_RS38980 or A458_RS31865 or A458_RS41805

141. anteisopentadecanoyl-Diacylglycerol kinase, EC 2.7.1.107
   1,2-Dianteisopentadecanoyl-sn-glycerol + ATP -> ADP + H+ + 1,2-dianteisopentadecanoyl-sn-glycerol 3-phosphate (12-methyl-tetradecanoyl, anteiso-C15)  (cytoplasm)
   Genes: A458_RS41805 or A458_RS38980 or A458_RS31865

142. isoheptadecanoyl-Diacylglycerol kinase, EC 2.7.1.107
   1,2-Diisoheptadecanoyl-sn-glycerol + ATP -> ADP + H+ + 1,2-diisoheptadecanoyl-sn-glycerol 3-phosphate (15-methyl-hexadecanoyl, iso-C17)  (cytoplasm)
   Genes: A458_RS41805 or A458_RS31865 or A458_RS38980

143. isohexadecanoyl-Diacylglycerol kinase, EC 2.7.1.107
   1,2-Diisohexadecanoyl-sn-glycerol + ATP -> ADP + H+ + 1,2-diisohexadecanoyl-sn-glycerol 3-phosphate (14-methyl-pentadecanoyl, iso-C16)  (cytoplasm)
   Genes: A458_RS31865 or A458_RS38980 or A458_RS41805

144. isopentadecanoyl-Diacylglycerol kinase, EC 2.7.1.107
   1,2-Diisopentadecanoyl-sn-glycerol + ATP -> ADP + H+ + 1,2-diisopentadecanoyl-sn-glycerol 3-phosphate (13-methyl-tetradecanoyl, iso-C15)  (cytoplasm)
   Genes: A458_RS41805 or A458_RS31865 or A458_RS38980

145. isotetradecanoyl-Diacylglycerol kinase, EC 2.7.1.107
   1,2-Diisotetradecanoyl-sn-glycerol + ATP -> ADP + H+ + 1,2-diisotetradecanoyl-sn-glycerol 3-phosphate (12-methyl-tridecanoyl, iso-C14)  (cytoplasm)
   Genes: A458_RS41805 or A458_RS38980 or A458_RS31865

146. Lysophospholipase L1 (2-acylglycerophosphoethanolamine, n-C12:0), EC 3.1.1.5
   1-Acyl-sn-glycero-3-phosphoethanolamine (n-C12:0) + H2O -> laurate + sn-Glycero-3-phosphoethanolamine + H+  (cytoplasm)
   Genes: A458_RS42860

147. Glycerophosphodiester phosphodiesterase (Glycerophosphoethanolamine), EC 3.1.4.46
   sn-Glycero-3-phosphoethanolamine + H2O -> Ethanolamine + Glycerol 3-phosphate + H+  (cytoplasm)
   Genes: A458_RS35765

148. Lysophospholipase L1 (2-acylglycerophosphoethanolamine, n-C14:0), EC 3.1.1.5
   1-Acyl-sn-glycero-3-phosphoethanolamine (n-C14:0) + H2O -> sn-Glycero-3-phosphoethanolamine + H+ + tetradecanoate (n-C14:0)  (cytoplasm)
   Genes: A458_RS42860

149. Lysophospholipase L1 (2-acylglycerophosphoethanolamine, n-C14:1), EC 3.1.1.5
   1-Acyl-sn-glycero-3-phosphoethanolamine (n-C14:1) + H2O -> sn-Glycero-3-phosphoethanolamine + H+ + tetradecenoate (n-C14:1)  (cytoplasm)
   Genes: A458_RS42860

150. Lysophospholipase L1 (2-acylglycerophosphoethanolamine, n-C16:0), EC 3.1.1.5
   1-Acyl-sn-glycero-3-phosphoethanolamine (n-C16:0) + H2O -> sn-Glycero-3-phosphoethanolamine + H+ + Hexadecanoate (n-C16:0)  (cytoplasm)
   Genes: A458_RS42860

151. Lysophospholipase L1 (2-acylglycerophosphoethanolamine, n-C16:1), EC 3.1.1.5
   1-Acyl-sn-glycero-3-phosphoethanolamine (n-C16:1) + H2O -> sn-Glycero-3-phosphoethanolamine + H+ + Hexadecenoate (n-C16:1)  (cytoplasm)
   Genes: A458_RS42860

152. Lysophospholipase L1 (2-acylglycerophosphoethanolamine, n-C18:0), EC 3.1.1.5
   1-Acyl-sn-glycero-3-phosphoethanolamine (n-C18:0) + H2O -> sn-Glycero-3-phosphoethanolamine + H+ + octadecanoate (n-C18:0)  (cytoplasm)
   Genes: A458_RS42860

153. Lysophospholipase L1 (2-acylglycerophosphoethanolamine, n-C18:1), EC 3.1.1.5
   1-Acyl-sn-glycero-3-phosphoethanolamine (n-C18:1) + H2O -> sn-Glycero-3-phosphoethanolamine + H+ + octadecenoate (n-C18:1)  (cytoplasm)
   Genes: A458_RS42860

154. Lysophospholipase L1 (2-acylglycerophosphoglycerol, n-C12:0), EC 3.1.1.5
   1-Acyl-sn-glycero-3-phosphoglycerol (n-C12:0) + H2O -> laurate + Glycerophosphoglycerol + H+  (cytoplasm)
   Genes: A458_RS42860

155. Glycerophosphodiester phosphodiesterase (Glycerophosphoglycerol), EC 3.1.4.46
   Glycerophosphoglycerol + H2O -> Glycerol 3-phosphate + Glycerol + H+  (cytoplasm)
   Genes: A458_RS35765

156. Lysophospholipase L1 (2-acylglycerophosphoglycerol, n-C14:0), EC 3.1.1.5
   1-Acyl-sn-glycero-3-phosphoglycerol (n-C14:0) + H2O -> Glycerophosphoglycerol + H+ + tetradecanoate (n-C14:0)  (cytoplasm)
   Genes: A458_RS42860

157. Lysophospholipase L1 (2-acylglycerophosphoglycerol, n-C14:1), EC 3.1.1.5
   1-Acyl-sn-glycero-3-phosphoglycerol (n-C14:1) + H2O -> Glycerophosphoglycerol + H+ + tetradecenoate (n-C14:1)  (cytoplasm)
   Genes: A458_RS42860

158. Lysophospholipase L1 (2-acylglycerophosphoglycerol, n-C16:0), EC 3.1.1.5
   1-Acyl-sn-glycero-3-phosphoglycerol (n-C16:0) + H2O -> Glycerophosphoglycerol + H+ + Hexadecanoate (n-C16:0)  (cytoplasm)
   Genes: A458_RS42860

159. Lysophospholipase L1 (2-acylglycerophosphoglycerol, n-C16:1), EC 3.1.1.5
   1-Acyl-sn-glycero-3-phosphoglycerol (n-C16:1) + H2O -> Glycerophosphoglycerol + H+ + Hexadecenoate (n-C16:1)  (cytoplasm)
   Genes: A458_RS42860

160. Lysophospholipase L1 (2-acylglycerophosphoglycerol, n-C18:0), EC 3.1.1.5
   1-Acyl-sn-glycero-3-phosphoglycerol (n-C18:0) + H2O -> Glycerophosphoglycerol + H+ + octadecanoate (n-C18:0)  (cytoplasm)
   Genes: A458_RS42860

161. Lysophospholipase L1 (2-acylglycerophosphoglycerol, n-C18:1), EC 3.1.1.5
   1-Acyl-sn-glycero-3-phosphoglycerol (n-C18:1) + H2O -> Glycerophosphoglycerol + H+ + octadecenoate (n-C18:1)  (cytoplasm)
   Genes: A458_RS42860

162. Lysophospholipase L2 (2-acylglycerophosphotidate, n-C12:0), EC 3.1.1.5
   2-dodecanoyl-sn-glycerol 3-phosphate + H2O -> laurate + Glycerol 3-phosphate + 2 H+  (cytoplasm)
   Genes: A458_RS42860

163. Lysophospholipase L2 (2-acylglycerophosphotidate, n-C14:0), EC 3.1.1.5
   2-tetradecanoyl-sn-glycerol 3-phosphate + H2O -> Glycerol 3-phosphate + 2 H+ + tetradecanoate (n-C14:0)  (cytoplasm)
   Genes: A458_RS42860

164. Lysophospholipase L2 (2-acylglycerophosphotidate, n-C14:1), EC 3.1.1.5
   2-tetradec-7-enoyl-sn-glycerol 3-phosphate + H2O -> Glycerol 3-phosphate + 2 H+ + tetradecenoate (n-C14:1)  (cytoplasm)
   Genes: A458_RS42860

165. Lysophospholipase L2 (2-acylglycerophosphotidate, n-C16:0), EC 3.1.1.5
   2-hexadecanoyl-sn-glycerol 3-phosphate + H2O -> Glycerol 3-phosphate + 2 H+ + Hexadecanoate (n-C16:0)  (cytoplasm)
   Genes: A458_RS42860

166. Lysophospholipase L2 (2-acylglycerophosphotidate, n-C16:1), EC 3.1.1.5
   2-hexadec-9-enoyl-sn-glycerol 3-phosphate + H2O -> Glycerol 3-phosphate + 2 H+ + Hexadecenoate (n-C16:1)  (cytoplasm)
   Genes: A458_RS42860

167. Lysophospholipase L2 (2-acylglycerophosphotidate, n-C18:0), EC 3.1.1.5
   2-octadecanoyl-sn-glycerol 3-phosphate + H2O -> Glycerol 3-phosphate + 2 H+ + octadecanoate (n-C18:0)  (cytoplasm)
   Genes: A458_RS42860

168. Lysophospholipase L2 (2-acylglycerophosphotidate, n-C18:1), EC 3.1.1.5
   2-octadec-11-enoyl-sn-glycerol 3-phosphate + H2O -> Glycerol 3-phosphate + 2 H+ + octadecenoate (n-C18:1)  (cytoplasm)
   Genes: A458_RS42860

169. Lysophospholipase L2 (2-acylglycerophosphoethanolamine, n-C12:0), EC 3.1.1.5
   2-Acyl-sn-glycero-3-phosphoethanolamine (n-C12:0) + H2O -> laurate + sn-Glycero-3-phosphoethanolamine + H+  (cytoplasm)
   Genes: A458_RS42860

170. Lysophospholipase L2 (2-acylglycerophosphoethanolamine, n-C14:0), EC 3.1.1.5
   2-Acyl-sn-glycero-3-phosphoethanolamine (n-C14:0) + H2O -> sn-Glycero-3-phosphoethanolamine + H+ + tetradecanoate (n-C14:0)  (cytoplasm)
   Genes: A458_RS42860

171. Lysophospholipase L2 (2-acylglycerophosphoethanolamine, n-C14:1), EC 3.1.1.5
   2-Acyl-sn-glycero-3-phosphoethanolamine (n-C14:1) + H2O -> sn-Glycero-3-phosphoethanolamine + H+ + tetradecenoate (n-C14:1)  (cytoplasm)
   Genes: A458_RS42860

172. Lysophospholipase L2 (2-acylglycerophosphoethanolamine, n-C16:0), EC 3.1.1.5
   2-Acyl-sn-glycero-3-phosphoethanolamine (n-C16:0) + H2O -> sn-Glycero-3-phosphoethanolamine + H+ + Hexadecanoate (n-C16:0)  (cytoplasm)
   Genes: A458_RS42860

173. Lysophospholipase L2 (2-acylglycerophosphoethanolamine, n-C16:1), EC 3.1.1.5
   2-Acyl-sn-glycero-3-phosphoethanolamine (n-C16:1) + H2O -> sn-Glycero-3-phosphoethanolamine + H+ + Hexadecenoate (n-C16:1)  (cytoplasm)
   Genes: A458_RS42860

174. Lysophospholipase L2 (2-acylglycerophosphoethanolamine, n-C18:0), EC 3.1.1.5
   2-Acyl-sn-glycero-3-phosphoethanolamine (n-C18:0) + H2O -> sn-Glycero-3-phosphoethanolamine + H+ + octadecanoate (n-C18:0)  (cytoplasm)
   Genes: A458_RS42860

175. Lysophospholipase L2 (2-acylglycerophosphoethanolamine, n-C18:1), EC 3.1.1.5
   2-Acyl-sn-glycero-3-phosphoethanolamine (n-C18:1) + H2O -> sn-Glycero-3-phosphoethanolamine + H+ + octadecenoate (n-C18:1)  (cytoplasm)
   Genes: A458_RS42860

176. Lysophospholipase L2 (2-acylglycerophosphoglycerol, n-C12:0), EC 3.1.1.5
   2-Acyl-sn-glycero-3-phosphoglycerol (n-C12:0) + H2O -> laurate + Glycerophosphoglycerol + H+  (cytoplasm)
   Genes: A458_RS42860

177. Lysophospholipase L2 (2-acylglycerophosphoglycerol, n-C14:0), EC 3.1.1.5
   2-Acyl-sn-glycero-3-phosphoglycerol (n-C14:0) + H2O -> Glycerophosphoglycerol + H+ + tetradecanoate (n-C14:0)  (cytoplasm)
   Genes: A458_RS42860

178. Lysophospholipase L2 (2-acylglycerophosphoglycerol, n-C14:1), EC 3.1.1.5
   2-Acyl-sn-glycero-3-phosphoglycerol (n-C14:1) + H2O -> Glycerophosphoglycerol + H+ + tetradecenoate (n-C14:1)  (cytoplasm)
   Genes: A458_RS42860

179. Lysophospholipase L2 (2-acylglycerophosphoglycerol, n-C16:0), EC 3.1.1.5
   2-Acyl-sn-glycero-3-phosphoglycerol (n-C16:0) + H2O -> Glycerophosphoglycerol + H+ + Hexadecanoate (n-C16:0)  (cytoplasm)
   Genes: A458_RS42860

180. Lysophospholipase L2 (2-acylglycerophosphoglycerol, n-C16:1), EC 3.1.1.5
   2-Acyl-sn-glycero-3-phosphoglycerol (n-C16:1) + H2O -> Glycerophosphoglycerol + H+ + Hexadecenoate (n-C16:1)  (cytoplasm)
   Genes: A458_RS42860

181. Lysophospholipase L2 (2-acylglycerophosphoglycerol, n-C18:0), EC 3.1.1.5
   2-Acyl-sn-glycero-3-phosphoglycerol (n-C18:0) + H2O -> Glycerophosphoglycerol + H+ + octadecanoate (n-C18:0)  (cytoplasm)
   Genes: A458_RS42860

182. Lysophospholipase L2 (2-acylglycerophosphoglycerol, n-C18:1), EC 3.1.1.5
   2-Acyl-sn-glycero-3-phosphoglycerol (n-C18:1) + H2O -> Glycerophosphoglycerol + H+ + octadecenoate (n-C18:1)  (cytoplasm)
   Genes: A458_RS42860

Subsystem: Glycerophospholipid metabolism